One subsystem of AGORA 1.03 Bifidobacterium longum infantis 157F-NC, a genome-scale metabolic model of Bifidobacterium longum infantis 157F-NC: 23 reactions and 21 genes.

1. alcohol dehydrogenase (ethanol), EC 1.1.1.1, 1.1.1.71
   ethanol + NAD+ <=> acetaldehyde + H+ + NADH  (cytosol)
   Genes: 565040.3.peg.1793

2. Aldehyde Dehydrogenase (Acetaldehyde, NAD), EC 1.2.1.3, 1.2.1.5
   acetaldehyde + H2O + NAD+ => acetate + 2 H+ + NADH  (cytosol)
   Genes: 565040.3.peg.520

3. Enolase, EC 4.2.1.11
   D-Glycerate 2-phosphate <=> H2O + Phosphoenolpyruvate  (cytosol)
   Genes: 565040.3.peg.631

4. Pyruvate Kinase, EC 2.7.1.40
   ADP + H+ + Phosphoenolpyruvate => ATP + pyruvate  (cytosol)
   Genes: 565040.3.peg.667

5. L-Lactate Dehydrogenase, EC 1.1.1.27
   (S)-lactate + NAD+ <=> H+ + NADH + pyruvate  (cytosol)
   Genes: 565040.3.peg.1123 or 565040.3.peg.1371

6. pyruvate dehydrogenase (lipoamide), EC 1.2.4.1
   H+ + lipoamide + pyruvate => S-Acetyldihydrolipoamide + CO2  (cytosol)

7. pyruvate dehydrogenase (dihydrolipoamide) reversible, EC 2.3.1.12, 2.3.1.168
   S-Acetyldihydrolipoamide + CoA <=> Acetyl-CoA + dihydrolipoamide  (cytosol)

8. pyruvate dehydrogenase (dihydrolipoamide dehydrogenase)
   dihydrolipoamide + NAD+ => H+ + lipoamide + NADH  (cytosol)
   Genes: 565040.3.peg.1745 or 565040.3.peg.579

9. glucose-1-phosphate adenylyltransferase, EC 2.7.7.27
   ATP + D-Glucose 1-phosphate + H+ => ADP alpha-D-glucoside(2-) + Diphosphate  (cytosol)
   Genes: 565040.3.peg.814

10. Polyphosphate glucokinase (EC 2.7.1.63)
   D-glucose + triphosphate(5-) => D-Glucose 6-phosphate + H+ + Diphosphate  (cytosol)
   Genes: 565040.3.peg.1483

11. alpha-D-Glucose 6-phosphate ketol-isomerase, EC 5.1.3.15, 5.3.1.9
   D-Glucose 6-phosphate <=> beta-D-glucose 6-phosphate  (cytosol)
   Genes: 565040.3.peg.340

12. beta-D-Glucose 6-phosphate ketol-isomerase, EC 5.3.1.9
   beta-D-glucose 6-phosphate <=> D-Fructose 6-phosphate  (cytosol)
   Genes: 565040.3.peg.340

13. Phosphofructokinase, EC 2.7.1.11
   ATP + D-Fructose 6-phosphate => ADP + D-Fructose 1,6-bisphosphate + H+  (cytosol)

14. Fructose-Bisphosphate Aldolase, EC 4.1.2.13
   D-Fructose 1,6-bisphosphate <=> Dihydroxyacetone phosphate + Glyceraldehyde 3-phosphate  (cytosol)
   Genes: 565040.3.peg.83

15. Triose-Phosphate Isomerase, EC 5.3.1.1
   Dihydroxyacetone phosphate <=> Glyceraldehyde 3-phosphate  (cytosol)
   Genes: 565040.3.peg.1125

16. Glyceraldehyde-3-Phosphate Dehydrogenase, EC 1.2.1.12, 1.2.1.59
   Glyceraldehyde 3-phosphate + NAD+ + phosphate <=> 3-Phospho-D-glyceroyl phosphate + H+ + NADH  (cytosol)
   Genes: 565040.3.peg.1312

17. Acylphosphatase, EC 3.6.1.7
   3-Phospho-D-glyceroyl phosphate + H2O => 3-Phospho-D-glycerate + H+ + phosphate  (cytosol)
   Genes: 565040.3.peg.1386

18. Phosphoglycerate Kinase, EC 2.7.2.3
   3-Phospho-D-glycerate + ATP <=> 3-Phospho-D-glyceroyl phosphate + ADP  (cytosol)
   Genes: 565040.3.peg.1126

19. Phosphoglycerate Mutase, EC 5.4.2.1, 5.4.2.11, 5.4.2.12
   D-Glycerate 2-phosphate <=> 3-Phospho-D-glycerate  (cytosol)
   Genes: 565040.3.peg.1715 or 565040.3.peg.686

20. Glucose-6-Phosphate Isomerase, EC 5.3.1.9
   D-Glucose 6-phosphate <=> D-Fructose 6-phosphate  (cytosol)
   Genes: 565040.3.peg.340

21. phosphoglucomutase
   beta D-Glucose 1-phosphate <=> beta-D-glucose 6-phosphate  (cytosol)
   Genes: 565040.3.peg.290

22. Phosphoglucomutase, EC 5.4.2.2, 5.4.2.5, 5.4.2.8
   D-Glucose 1-phosphate <=> D-Glucose 6-phosphate  (cytosol)
   Genes: 565040.3.peg.1742 or 565040.3.peg.650

23. Hexokinase (D-Glucose:ATP), EC 2.7.1.1, 2.7.1.2
   ATP + D-glucose => ADP + D-Glucose 6-phosphate + H+  (cytosol)

Subsystem: Glycolysis/gluconeogenesis